One subsystem of Model Exported from COBRA Toolbox (emilpaulitz/PCM), a genome-scale metabolic model of Arabidopsis thaliana: 7 reactions and 8 genes.

- Adenosine 5-triphosphate + Glycerate + 0.0399314 prot_Q944I4 -> Adenosine 5-diphosphate + H+, proton + 3-Phosphoglycerate in the chloroplast. GCEA kinase (EC 2.7.1.31), encoded by AT1G80380 [At1g80380].
- O2, oxygen + Ribulose 1,5-bisphosphate + 3 rubisco carboxylation/oxygenation constraint + 3.58774 prot_O03042 + 1.36965 prot_P10795 -> 2 H+, proton + 3-Phosphoglycerate + 2-Phosphoglycolate in the chloroplast. RuBisCO (EC 4.1.1.39), encoded by rbcL [AtCg00490] and RBCS1A [At1g67090].
- H2O, water + 2-Phosphoglycolate + 0.0378253 prot_P0DKC3 -> Orthophosphate + Glycolate in the chloroplast. 2-phosphoglycolate phosphohydrolase (EC 3.1.3.18), encoded by PGLP1 [At5g36700].
- H2O, water + 2-Phosphoglycolate + 0.0378253 prot_P0DKC4 -> Orthophosphate + Glycolate in the chloroplast. 2-phosphoglycolate phosphohydrolase (EC 3.1.3.18), encoded by AT5G36790 [At5g36790].
- O2, oxygen + Ribulose 1,5-bisphosphate + 3 rubisco carboxylation/oxygenation constraint + 3.58774 prot_O03042 + 1.37425 prot_P10798 -> 2 H+, proton + 3-Phosphoglycerate + 2-Phosphoglycolate in the chloroplast. RuBisCO (EC 4.1.1.39), encoded by rbcL [AtCg00490] and RBCS3B [At5g38410].
- O2, oxygen + Ribulose 1,5-bisphosphate + 3 rubisco carboxylation/oxygenation constraint + 3.58774 prot_O03042 + 1.37873 prot_P10797 -> 2 H+, proton + 3-Phosphoglycerate + 2-Phosphoglycolate in the chloroplast. RuBisCO (EC 4.1.1.39), encoded by rbcL [AtCg00490] and RBCS2B [At5g38420].
- O2, oxygen + Ribulose 1,5-bisphosphate + 3 rubisco carboxylation/oxygenation constraint + 3.58774 prot_O03042 + 1.37439 prot_P10796 -> 2 H+, proton + 3-Phosphoglycerate + 2-Phosphoglycolate in the chloroplast. RuBisCO (EC 4.1.1.39), encoded by rbcL [AtCg00490] and RBCS1B [At5g38430].

Genes: AT1G80380, PGLP1, AT5G36790, rbcL, RBCS1A, RBCS3B, RBCS2B, RBCS1B

Subsystem: MetaCyc:photorespiration I